A KEGG organism pathway
Organism: Haploplasma axanthum (Prokaryotes > Bacteria > Mycoplasmatota > Haploplasma)
Genes are placed on KEGG's reference pathway by orthology. The organism may not use every step.

Reaction sequence 1
1. UDP-N-acetyl-alpha-D-glucosamine => UDP-2-acetamido-2,6-dideoxy-beta-L-arabino-hexos-4-ulose. UDP-N-acetyl-alpha-D-glucosamine <=> UDP-2-acetamido-2,6-dideoxy-beta-L-arabino-hexos-4-ulose + H2O (R09697, EC 4.2.1.115). Catalysed by UDP-N-acetylglucosamine 4,6-dehydratase: capD_1 (NCTC10138_00336).
2. UDP-2-acetamido-2,6-dideoxy-beta-L-arabino-hexos-4-ulose <=> UDP-2-acetamido-2,6-dideoxy-beta-L-lyxo-4-hexulose (R12553, EC 1.1.1.367). Catalysed by UDP-2-acetamido-2,6-beta-L-arabino-hexul-4-ose reductase: NCTC10138_00337.
3. UDP-2-acetamido-2,6-dideoxy-beta-L-lyxo-4-hexulose => UDP-2-acetamido-2,6-dideoxy-beta-L-talose. UDP-2-acetamido-2,6-dideoxy-beta-L-lyxo-4-hexulose + NADPH + H+ <=> UDP-2-acetamido-2,6-dideoxy-beta-L-talose + NADP+ (R12552, EC 1.1.1.367). Catalysed by UDP-2-acetamido-2,6-beta-L-arabino-hexul-4-ose reductase: NCTC10138_00337.
4. UDP-2-acetamido-2,6-dideoxy-beta-L-talose <=> UDP-N-acetyl-beta-L-fucosamine (R10676, EC 5.1.3.28). Catalysed by UDP-N-acetyl-L-fucosamine synthase: mnaA (NCTC10138_00338).

Reaction sequence 2
1. D-Fructose 6-phosphate => D-Glucosamine 6-phosphate. L-Glutamine + D-Fructose 6-phosphate <=> L-Glutamate + D-Glucosamine 6-phosphate (R00768, EC 2.6.1.16). Catalysed by glutamine---fructose-6-phosphate transaminase (isomerizing): glmS (NCTC10138_00281).
2. D-Glucosamine 6-phosphate => alpha-D-Glucosamine 1-phosphate. alpha-D-Glucosamine 1-phosphate <=> D-Glucosamine 6-phosphate (R02060, EC 5.4.2.10). Catalysed by phosphoglucosamine mutase: glmM (NCTC10138_00344).
3. alpha-D-Glucosamine 1-phosphate => N-Acetyl-alpha-D-glucosamine 1-phosphate. Acetyl-CoA + alpha-D-Glucosamine 1-phosphate <=> CoA + N-Acetyl-alpha-D-glucosamine 1-phosphate (R05332, EC 2.3.1.157). Catalysed by bifunctional UDP-N-acetylglucosamine pyrophosphorylase / glucosamine-1-phosphate N-acetyltransferase: glmU (NCTC10138_00345).
4. N-Acetyl-alpha-D-glucosamine 1-phosphate => UDP-N-acetyl-alpha-D-glucosamine. UTP + N-Acetyl-alpha-D-glucosamine 1-phosphate <=> Diphosphate + UDP-N-acetyl-alpha-D-glucosamine (R00416, EC 2.7.7.23). Catalysed by bifunctional UDP-N-acetylglucosamine pyrophosphorylase / glucosamine-1-phosphate N-acetyltransferase: glmU.

Reaction sequence 3
1. alpha-D-Galactose => alpha-D-Galactose 1-phosphate. ATP + alpha-D-Galactose <=> ADP + alpha-D-Galactose 1-phosphate (R01092, EC 2.7.1.6). Catalysed by galactokinase: galK (NCTC10138_01273).
2. alpha-D-Galactose 1-phosphate => UDP-alpha-D-galactose. UDP-glucose + alpha-D-Galactose 1-phosphate <=> D-Glucose 1-phosphate + UDP-alpha-D-galactose (R00955, EC 2.7.7.12). Catalysed by UDPglucose--hexose-1-phosphate uridylyltransferase: NCTC10138_01272.

Reaction sequence 4
1. UDP-glucose <=> UDP-alpha-D-galactose (R00291, EC 5.1.3.2). Catalysed by UDP-glucose 4-epimerase: galE_1 (NCTC10138_00346).
2. UDP-alpha-D-galactose <=> UDP-alpha-D-galactofuranose (R00505, EC 5.4.99.9). Catalysed by UDP-galactopyranose mutase: glf_1 (NCTC10138_00198), glf_2 (NCTC10138_00597).

Further reactions
  D-Mannose 1-phosphate => GDP-mannose. GTP + D-Mannose 1-phosphate <=> Diphosphate + GDP-mannose (R00885, EC 2.7.7.13). Catalysed by mannose-1-phosphate guanylyltransferase: rfbM (NCTC10138_00586).
  1,6-Anhydro-N-acetyl-beta-muramate => N-Acetylmuramic acid 6-phosphate. ATP + 1,6-Anhydro-N-acetyl-beta-muramate + H2O <=> ADP + N-Acetylmuramic acid 6-phosphate (R12755, EC 2.7.1.170). Catalysed by anhydro-N-acetylmuramic acid kinase: anmK (NCTC10138_00658).
  alpha-D-Glucose 6-phosphate => D-Glucose 1-phosphate. D-Glucose 1-phosphate <=> alpha-D-Glucose 6-phosphate (R00959, EC 5.4.2.2). Catalysed by phosphoglucomutase: pgcA (NCTC10138_01466).
  alpha-D-Glucose 6-phosphate <=> D-Fructose 6-phosphate (R13199, EC 5.3.1.9). Catalysed by glucose-6-phosphate isomerase: pgi (NCTC10138_01550).
  UDP-L-arabinose <=> UDP-L-arabinofuranose (R09009, EC 5.4.99.9). Catalysed by UDP-galactopyranose mutase: glf_1, glf_2.
  D-Fructose => D-Fructose 6-phosphate. ATP + D-Fructose <=> ADP + D-Fructose 6-phosphate (R00760, EC 2.7.1.4). Catalysed by fructokinase: iolC_1 (NCTC10138_00062), iolC_2 (NCTC10138_01682).

The pathway described above: Biosynthesis of nucleotide sugars - Haploplasma axanthum
KEGG pathway aaxa01250
Class: Pathway map

Modules complete in this genome
  UDP-Gal biosynthesis, Gal => UDP-Gal (M00554)
  UDP-L-FucNAc biosynthesis, UDP-GlcNAc => UDP-L-FucNAc (M00923)
  UDP-GlcNAc biosynthesis, prokaryotes, Fru-6P => UDP-GlcNAc (M00909)
  UDP-Galf biosynthesis, UDP-Glc => UDP-Galf (M01004)
